A KEGG organism pathway
Organism: Neisseria mucosa ATCC 19696 (Prokaryotes > Bacteria > Betaproteobacteria > Neisseria)
The steps and any description are KEGG's general ones. This genome's genes are matched to them by orthology.

[Genes]
- NM96_01850: long-chain-fatty-acid--CoA ligase [K01897; EC 6.2.1.3]
- NM96_06440: long-chain fatty acid--CoA ligase [K01897; EC 6.2.1.3]
- NM96_01290: NADP-dependent isocitrate dehydrogenase [K00031; EC 1.1.1.42]
- NM96_08495: catalase [K03781; EC 1.11.1.6]
- NM96_06980: superoxide dismutase [K04565; EC 1.15.1.1]
- NM96_04895: superoxide dismutase [Fe] [K04564; EC 1.15.1.1]

The pathway described above: Peroxisome - Neisseria mucosa ATCC 19696
KEGG pathway nmj04146
Class: Cellular Processes > Transport and catabolism

Peroxisomes are essential organelles that play a key role in redox signalling and lipid homeostasis. They contribute to many crucial metabolic processes such as fatty acid oxidation, biosynthesis of ether lipids and free radical detoxification. The biogenesis of peroxisomes starts with the early peroxins PEX3, PEX16 and PEX19 and proceeds via several steps. The import of membrane proteins into peroxisomes needs PEX19 for recognition, targeting and insertion via docking at PEX3. Matrix proteins in the cytosol are recognized by peroxisomal targeting signals (PTS) and transported to the docking complex at the peroxisomal membrane. Peroxisomes' deficiencies lead to severe and often fatal inherited peroxisomal disorders (PD). PDs are usually classified in two groups. The first group is disorders of peroxisome biogenesis which include Zellweger syndrome, and the second group is single peroxisomal enzyme deficiencies.
